# beta-Alanine metabolism - Methanothermobacter sp. THM-2
KEGG pathway metj00410
Organism: Methanothermobacter sp. THM-2 (Prokaryotes > Archaea > Methanobacteriota > Methanothermobacter)
The steps and any description are KEGG's general ones. This genome's genes are matched to them by orthology.
Only part of this genome's gene assignments is listed here.
Class: Metabolism > Metabolism of other amino acids

Reactions:
  beta-Alanine => D-4'-Phosphopantothenate. ATP + (R)-4-Phosphopantoate + beta-Alanine <=> AMP + Diphosphate + D-4'-Phosphopantothenate (R09379, EC 6.3.2.36). Catalysed by 4-phosphopantoate---beta-alanine ligase: FZP68_08965.
  L-Aspartate => beta-Alanine. L-Aspartate <=> beta-Alanine + CO2 (R00489, EC 4.1.1.11). Catalysed by tyrosine decarboxylase / aspartate 1-decarboxylase: mfnA (FZP68_03460).
